bin_134 (David-Lee86/min-com-choc): L-phenylalanine biosynthesis I
Organism: an organism or community that the file does not name
3 reactions and 17 genes.

1. Chorismate pyruvatemutase
   chorismate => prephenate  (cytosol)

2. Prephenate hydro-lyase (decarboxylating)
   H+ + prephenate => 3-phenyl-2-oxopropanoate + H2O + CO2  (cytosol)
   Genes: (bin_134_contig221_2703_3074_-) or (bin_134_contig221_2483_2632_-) or (bin_134_contig221_3830_4444_-)

3. aromatic-amino-acid:2-oxoglutarate aminotransferase
   L-phenylalanine + 2-oxoglutarate <=> 3-phenyl-2-oxopropanoate + L-glutamate  (cytosol)
   Genes: (bin_134_contig100_680_811_+) or (bin_134_contig424_2534_2686_+) or (bin_134_contig557_8931_9065_+) or (bin_134_contig100_373_504_+) or (bin_134_contig484_327_722_-) or (bin_134_contig424_1367_1594_+) or (bin_134_contig424_1847_2506_+) or (bin_134_contig653_5723_6598_-) or (bin_134_contig484_879_1097_-) or (bin_134_contig424_1575_1850_+) or (bin_134_contig557_7836_8714_+) or (bin_134_contig653_5222_5614_-) or (bin_134_contig484_1438_1662_-) or (bin_134_contig100_163_324_+)

Genes: bin_134_contig100_680_811_+, bin_134_contig424_2534_2686_+, bin_134_contig557_8931_9065_+, bin_134_contig100_373_504_+, bin_134_contig484_327_722_-, bin_134_contig424_1367_1594_+, bin_134_contig424_1847_2506_+, bin_134_contig653_5723_6598_-, bin_134_contig484_879_1097_-, bin_134_contig424_1575_1850_+, bin_134_contig557_7836_8714_+, bin_134_contig653_5222_5614_-, bin_134_contig484_1438_1662_-, bin_134_contig100_163_324_+, bin_134_contig221_2703_3074_-, bin_134_contig221_2483_2632_-, bin_134_contig221_3830_4444_-